De Novo Triacylglycerol Biosynthesis TG(i-22:0/14:0/i-17:0) (SMP0041689, PW042593)

Organism: Homo sapiens
Category: Metabolic

Description:
A triglyceride (TG, triacylglycerol, TAG, or triacylglyceride) is an ester derived from glycerol and three fatty acids. Triglycerides are the main constituents of body fat in humans and other animals, as well as vegetable fat. They are also present in the blood to enable the bidirectional transference of adipose fat and blood glucose from the liver, and are a major component of human skin oils. (Wikipedia) De novo biosynthesis of triglycerides is also known as the phosphatidic acid pathway, and it is mainly associated with the liver and adipose tissue. All membrane-localized enzymes are coloured dark green in the image. First, dihydroxyacetone phosphate (or glycerone phosphate) from glycolysis is used by the cytosolic enzyme glycerol-3-phosphate dehydrogenase [NAD(+)] to synthesize sn-glycerol 3-phosphate. Second, the mitochondrial outer membrane enzyme glycerol-3-phosphate acyltransferase esterifies an acyl-group to the sn-1 position of sn-glycerol 3-phosphate to form 1-acyl-sn-glycerol 3-phosphate (lysophosphatidic acid or LPA). The next three steps are localized to the endoplasmic reticulum membrane. The enzyme 1-acyl-sn-glycerol-3-phosphate acyltransferase converts LPA into phosphatidic acid (1,2-diacyl-sn-glycerol 3-phosphate) by esterifying an acyl-group to the sn-2 position of the glycerol backbone. Next, magnesium-dependent phosphatidate phosphatase catalyzes the conversion of phosphatidic acid into diacylglycerol. Last, the enzyme diacylglycerol O-acyltransferase synthesizes triacylglycerol from diacylglycerol and a fatty acyl-CoA.

Reactions:
1. NADH + Dihydroxyacetone phosphate + Hydrogen Ion => NAD + Glycerol 3-phosphate; catalysed by Glycerol-3-phosphate dehydrogenase [NAD(+)], cytoplasmic (GPD1)
2. Isodocosanoyl-CoA + Glycerol 3-phosphate => Coenzyme A + LPA(i-22:0/0:0); catalysed by Glycerol-3-phosphate acyltransferase 1, mitochondrial (GPAM)
3. LPA(i-22:0/0:0) + Tetradecanoyl-CoA => Coenzyme A + PA(i-22:0/14:0); catalysed by 1-acyl-sn-glycerol-3-phosphate acyltransferase alpha (AGPAT1)
4. PA(i-22:0/14:0) + Water => DG(i-22:0/14:0/0:0) + Phosphate; catalysed by Phosphatidate phosphatase LPIN1 (LPIN1)
5. DG(i-22:0/14:0/0:0) + Isoheptadecanoyl-CoA => Coenzyme A + TG(i-22:0/14:0/i-17:0); catalysed by Diacylglycerol O-acyltransferase 1 (DGAT1)

Linked pathways:
Glycolysis via Dihydroxyacetone phosphate

Proteins:
Glycerol-3-phosphate acyltransferase 1, mitochondrial (GPAM, Q9HCL2); Glycerol-3-phosphate dehydrogenase [NAD(+)], cytoplasmic (GPD1, P21695); 1-acyl-sn-glycerol-3-phosphate acyltransferase alpha (AGPAT1, Q99943); Diacylglycerol O-acyltransferase 1 (DGAT1, O75907); Phosphatidate phosphatase LPIN1 (LPIN1, Q14693)

Metabolites:
Coenzyme A; DG(i-22:0/14:0/0:0); Dihydroxyacetone phosphate; Glycerol 3-phosphate; Hydrogen Ion; Isodocosanoyl-CoA; Isoheptadecanoyl-CoA; LPA(i-22:0/0:0); NAD; NADH; PA(i-22:0/14:0); Phosphate; TG(i-22:0/14:0/i-17:0); Tetradecanoyl-CoA; Water

References:
PMID 18238778, PMID 21873652, PMID 16214399, PMID 8944226, PMID 24549054, PMID 7772607, PMID 14702039, PMID 17974005